# De Novo Triacylglycerol Biosynthesis TG(20:0/13:0/21:0) (SMP0101012, PW102052)

Organism: Mus musculus
Category: Metabolic
Propagated by homology from PW027122

## Summary
A triglyceride (TG, triacylglycerol, TAG, or triacylglyceride) is an ester derived from glycerol and three fatty acids. Triglycerides are the main constituents of body fat in humans and other animals, as well as vegetable fat. They are also present in the blood to enable the bidirectional transference of adipose fat and blood glucose from the liver, and are a major component of human skin oils (Wikipedia). De novo biosynthesis of triglycerides is also known as the phosphatidic acid pathway, and it is mainly associated with the liver and adipose tissue. All membrane-localized enzymes are coloured dark green in the image. First, dihydroxyacetone phosphate (or glycerone phosphate) from glycolysis is used by the cytosolic enzyme glycerol-3-phosphate dehydrogenase [NAD(+)] to synthesize sn-glycerol 3-phosphate. Second, the mitochondrial outer membrane enzyme glycerol-3-phosphate acyltransferase esterifies an acyl-group to the sn-1 position of sn-glycerol 3-phosphate to form 1-acyl-sn-glycerol 3-phosphate (lysophosphatidic acid or LPA). The next three steps are localized to the endoplasmic reticulum membrane. The enzyme 1-acyl-sn-glycerol-3-phosphate acyltransferase converts LPA into phosphatidic acid (1,2-diacyl-sn-glycerol 3-phosphate) by esterifying an acyl-group to the sn-2 position of the glycerol backbone. Next, magnesium-dependent phosphatidate phosphatase catalyzes the conversion of phosphatidic acid into diacylglycerol. Last, the enzyme diacylglycerol O-acyltransferase synthesizes triacylglycerol from diacylglycerol and a fatty acyl-CoA.

## Reactions and transport
1. NADH + Dihydroxyacetone phosphate + Hydrogen Ion => NAD + Glycerol 3-phosphate; enzyme: Glycerol-3-phosphate dehydrogenase [NAD(+)], cytoplasmic (Gpd1)
2. Eicosanoyl-CoA + Glycerol 3-phosphate => Coenzyme A + LPA(20:0/0:0); enzyme: Glycerol-3-phosphate acyltransferase 1, mitochondrial (Gpam)
3. Transport: LPA(20:0/0:0) [Mitochondrial Outer Membrane] => LPA(20:0/0:0) [Endoplasmic Reticulum Membrane]
4. LPA(20:0/0:0) + Tridecanoyl-CoA => Coenzyme A + PA(20:0/13:0); enzyme: 1-acyl-sn-glycerol-3-phosphate acyltransferase beta (Agpat2)
5. Water + PA(20:0/13:0) => Phosphate + DG(20:0/13:0/0:0); enzyme: Phosphatidate phosphatase LPIN1 (Lpin1)
6. Heneicosanoyl-CoA + DG(20:0/13:0/0:0) => Coenzyme A + TG(20:0/13:0/21:0); enzyme: Diacylglycerol O-acyltransferase 1 (Dgat1)

## Linked pathways
Glycolysis via Dihydroxyacetone phosphate

## Proteins
Diacylglycerol O-acyltransferase 1 (Dgat1, Q9Z2A7); Glycerol-3-phosphate acyltransferase 1, mitochondrial (Gpam, Q61586); Phosphatidate phosphatase LPIN1 (Lpin1, Q91ZP3); 1-acyl-sn-glycerol-3-phosphate acyltransferase beta (Agpat2, Q8K3K7); Glycerol-3-phosphate dehydrogenase [NAD(+)], cytoplasmic (Gpd1, P13707)

## Metabolites
Coenzyme A; DG(20:0/13:0/0:0); Dihydroxyacetone phosphate; Eicosanoyl-CoA; Glycerol 3-phosphate; Heneicosanoyl-CoA; Hydrogen Ion; LPA(20:0/0:0); NAD; NADH; PA(20:0/13:0); Phosphate; TG(20:0/13:0/21:0); Tridecanoyl-CoA; Water

## References
PMID 8944226